Aliivibrio_sp_A31_bc75_testmultiplegenomes (TheMEMOLab/SalmonMicrobialGenomeAtlas_SMGA): Methionine and cysteine metabolism
Organism: an organism or community that the file does not name
21 reactions and 22 genes.

1. Methyltransferase (5MTHCYST)
   5 Methyltetrahydropteroyltri L glutamate + S-Adenosyl-L-homocysteine + proton ⇌ S-Adenosyl-L-methionine + Tetrahydropteroyltri L glutamate  (cytosol)
   Genes: Aliivibrio_sp._A31_bc75__testmultiplegenomes.RAST.CDS.2743

2. S-adenosylhomocysteine nucleosidase reversible (AHCYSNS_r), EC 3.2.2.9
   S-Adenosyl-L-homocysteine + Water ⇌ Adenine + S-Ribosyl-L-homocysteine  (cytosol)
   Genes: Aliivibrio_sp._A31_bc75__testmultiplegenomes.RAST.CDS.1429

3. S-ribosylhomocysteine cleavage enzyme (RHCCE), EC 4.4.1.21
   S-Ribosyl-L-homocysteine → 4,5-dihydroxy-2,3-pentanedione + L-homocysteine  (cytosol)
   Genes: Aliivibrio_sp._A31_bc75__testmultiplegenomes.RAST.CDS.1337

4. 5-MethyltetrahydrofolateL-homocysteine S-methyltransferase (METSr)
   5-Methyltetrahydrofolate + L-homocysteine ⇌ proton + L-methionine + 5,6,7,8-Tetrahydrofolate  (cytosol)
   Genes: Aliivibrio_sp._A31_bc75__testmultiplegenomes.RAST.CDS.2229

5. Methionine Adenosyltransferase (METAT), EC 2.5.1.6
   ATP + Water + L-methionine → S-Adenosyl-L-methionine + hydrogenphosphate + Diphosphate  (cytosol)
   Genes: Aliivibrio_sp._A31_bc75__testmultiplegenomes.RAST.CDS.2334

6. 5 methyltetrahydropteroyltriglutamate homocysteine S methyltransferase (MTHPTGHM)
   5 Methyltetrahydropteroyltri L glutamate + L-homocysteine → L-methionine + Tetrahydropteroyltri L glutamate  (cytosol)
   Genes: Aliivibrio_sp._A31_bc75__testmultiplegenomes.RAST.CDS.2743

7. homoserine O-succinyltransferase (HSST), EC 2.3.1.46
   L-homoserine + Succinyl-CoA → Coenzyme A + O-Succinyl-L-homoserine  (cytosol)
   Genes: Aliivibrio_sp._A31_bc75__testmultiplegenomes.RAST.CDS.2421

8. O-succinylhomoserine lyase (L-cysteine) (SHSL1), EC 2.5.1.48
   L-cysteine + O-Succinyl-L-homoserine → L-cystathionine + proton + Succinate  (cytosol)
   Genes: Aliivibrio_sp._A31_bc75__testmultiplegenomes.RAST.CDS.2193

9. cystathionine b-lyase (CYSTL), EC 4.4.1.8
   L-cystathionine + Water → L-homocysteine + Ammonium + Pyruvate  (cytosol)
   Genes: Aliivibrio_sp._A31_bc75__testmultiplegenomes.RAST.CDS.671

10. O-succinylhomoserine lyase (H2S), irreversible (SHSL2), EC 2.5.1.-, 2.5.1.48
   Hydrogen sulfide + O-Succinyl-L-homoserine → proton + L-homocysteine + Succinate  (cytosol)
   Genes: Aliivibrio_sp._A31_bc75__testmultiplegenomes.RAST.CDS.2193

11. O-succinylhomoserine lyase (elimination) (SHSL4)
   Water + O-Succinyl-L-homoserine → 2-Oxobutanoate + proton + Ammonium + Succinate  (cytosol)
   Genes: Aliivibrio_sp._A31_bc75__testmultiplegenomes.RAST.CDS.2193

12. L-methionine-S-oxide reductase (METSOXR1), EC 1.8.4.13, 1.8.4.14
   L-Methionine Sulfoxide + Reduced thioredoxin → Water + L-methionine + Oxidized thioredoxin  (cytosol)
   Genes: Aliivibrio_sp._A31_bc75__testmultiplegenomes.RAST.CDS.2957

13. cysteine synthase (Thiosulfate) (CYSS3r)
   O-Acetyl-L-serine + Reduced thioredoxin + thiosulfate(2-) ⇌ Acetate + L-cysteine + proton + Sulfite + Oxidized thioredoxin  (cytosol)
   Genes: Aliivibrio_sp._A31_bc75__testmultiplegenomes.RAST.CDS.2554

14. Cysteine Transaminase (CYSTA), EC 2.6.1.1, 2.6.1.3
   2-Oxoglutarate + L-cysteine ⇌ L-glutamate + 3-mercaptopyruvate  (cytosol)
   Genes: Aliivibrio_sp._A31_bc75__testmultiplegenomes.RAST.CDS.3063 or Aliivibrio_sp._A31_bc75__testmultiplegenomes.RAST.CDS.296

15. O-Acetyl-L-homoserine succinate-lyase (adding cysteine) (METB1), EC 2.5.1.48
   O-Acetyl-L-homoserine + L-cysteine → Acetate + L-cystathionine + proton  (cytosol)
   Genes: Aliivibrio_sp._A31_bc75__testmultiplegenomes.RAST.CDS.2193

16. L-methionine-R-sulfoxide reductase (METSOXR2), EC 1.8.4.14
   L-methionine-R-sulfoxide + Reduced thioredoxin → Water + L-methionine + Oxidized thioredoxin  (cytosol)
   Genes: Aliivibrio_sp._A31_bc75__testmultiplegenomes.RAST.CDS.532

17. phosphoadenylyl-sulfate reductase (glutaredoxin) (PAPSR2), EC 1.8.4.8
   glutaredoxin (reduced) + Phosphoadenosine phosphosulfate → glutaredoxin (oxidized) + 2 proton + adenosine 3,5-bismonophosphate(4-) + Sulfite  (cytosol)
   Genes: Aliivibrio_sp._A31_bc75__testmultiplegenomes.RAST.CDS.127 or Aliivibrio_sp._A31_bc75__testmultiplegenomes.RAST.CDS.974

18. RE3009C
   Phosphoadenosine phosphosulfate + Reduced thioredoxin → 2 proton + adenosine 3,5-bismonophosphate(4-) + Sulfite + Oxidized thioredoxin  (cytosol)
   Genes: Aliivibrio_sp._A31_bc75__testmultiplegenomes.RAST.CDS.1565 or (Aliivibrio_sp._A31_bc75__testmultiplegenomes.RAST.CDS.3900 or Aliivibrio_sp._A31_bc75__testmultiplegenomes.RAST.CDS.1827)

19. Serine acetyltransferase (EC 2.3.1.30) (SERATi)
   Acetyl-CoA + L-serine → O-Acetyl-L-serine + Coenzyme A  (cytosol)
   Genes: Aliivibrio_sp._A31_bc75__testmultiplegenomes.RAST.CDS.2110

20. cysteine synthase (CYSS), EC 2.5.1.47, 2.5.1.65
   O-Acetyl-L-serine + Hydrogen sulfide → Acetate + L-cysteine + proton  (cytosol)
   Genes: Aliivibrio_sp._A31_bc75__testmultiplegenomes.RAST.CDS.2554

21. L-Serine Ammonia-Lyase Ec:4.3.1.17 (r0060)
   L-serine → Ammonium + Pyruvate  (cytosol)
   Genes: ((Aliivibrio_sp._A31_bc75__testmultiplegenomes.RAST.CDS.2978 or Aliivibrio_sp._A31_bc75__testmultiplegenomes.RAST.CDS.681) and (Aliivibrio_sp._A31_bc75__testmultiplegenomes.RAST.CDS.2978 or Aliivibrio_sp._A31_bc75__testmultiplegenomes.RAST.CDS.681)) or Aliivibrio_sp._A31_bc75__testmultiplegenomes.RAST.CDS.1895

Genes: Aliivibrio_sp._A31_bc75__testmultiplegenomes.RAST.CDS.2743, Aliivibrio_sp._A31_bc75__testmultiplegenomes.RAST.CDS.1429, Aliivibrio_sp._A31_bc75__testmultiplegenomes.RAST.CDS.2554, Aliivibrio_sp._A31_bc75__testmultiplegenomes.RAST.CDS.3063, Aliivibrio_sp._A31_bc75__testmultiplegenomes.RAST.CDS.296, Aliivibrio_sp._A31_bc75__testmultiplegenomes.RAST.CDS.671, Aliivibrio_sp._A31_bc75__testmultiplegenomes.RAST.CDS.2421, Aliivibrio_sp._A31_bc75__testmultiplegenomes.RAST.CDS.2334, Aliivibrio_sp._A31_bc75__testmultiplegenomes.RAST.CDS.2193, Aliivibrio_sp._A31_bc75__testmultiplegenomes.RAST.CDS.2957, Aliivibrio_sp._A31_bc75__testmultiplegenomes.RAST.CDS.532, Aliivibrio_sp._A31_bc75__testmultiplegenomes.RAST.CDS.2229, Aliivibrio_sp._A31_bc75__testmultiplegenomes.RAST.CDS.127, Aliivibrio_sp._A31_bc75__testmultiplegenomes.RAST.CDS.974, Aliivibrio_sp._A31_bc75__testmultiplegenomes.RAST.CDS.1565, Aliivibrio_sp._A31_bc75__testmultiplegenomes.RAST.CDS.3900, Aliivibrio_sp._A31_bc75__testmultiplegenomes.RAST.CDS.1827, Aliivibrio_sp._A31_bc75__testmultiplegenomes.RAST.CDS.1337, Aliivibrio_sp._A31_bc75__testmultiplegenomes.RAST.CDS.2110, Aliivibrio_sp._A31_bc75__testmultiplegenomes.RAST.CDS.2978, Aliivibrio_sp._A31_bc75__testmultiplegenomes.RAST.CDS.681, Aliivibrio_sp._A31_bc75__testmultiplegenomes.RAST.CDS.1895